Klebsiella_pneumoniae_subsp._pneumoniae_HS11286_Metacyc (JunGeng/Microbiota-D3): palmitate biosynthesis II (bacteria and plants)
Organism: Klebsiella pneumoniae subsp. pneumoniae HS11286
21 reactions and 6 genes.

reaction | equation | compartment | EC | gene rule | PMID
RXN-9655: (R)3-hydroxydecenoyl-[acp]-[acyl-carrier protein]hydro-lyase (trans-Delta2-decenoyl-[acyl-carrier-protein]-forming);(R)-3-hydroxydecanoyl-[acp] dehydratase;(3R)-3-hydroxydecanoyl-[acyl-carrier protein] dehydratase;3-hydroxydecanoyl-[acp] dehydrase;(3R)-3-hydroxydecanoyl-[acp] dehydratase;3-hydroxydecanoyl-[acyl-carrier-protein] dehydratase | (R)-3-Hydroxydecanoyl-[acyl-carrier protein] → O-(S-2E-decenoylpantetheine-4'-phosphoryl)-L-serine residue + H2O | system | 2.3.1.86, 2.3.1.85, 4.2.1.59 | KPHS_09270 or KPHS_18620 | -
RXN-9660: decanoyl-[acp] reductase;decanoyl-[acyl-carrier-protein] reductase | NADH + H+ + O-(S-2E-decenoylpantetheine-4'-phosphoryl)-L-serine residue → Decanoyl-ACP + NAD+ | system | 1.3.1.9 | KPHS_21940 | -
RXN-9531: 3-oxo-dodecanoyl-[acp] synthase;beta-ketododecanoyl-[acp] synthase;decanoyl-[acp]:malonyl-[acyl-carrier protein] C-acyltransferase (decarboxylating) | Decanoyl-ACP + Malonyl-acyl-carrierprotein- + H+ → 3-oxododecanoyl-acp + Acyl carrier protein + CO2 | system | 2.3.1.179, 2.3.1.41 | KPHS_37820 | -
RXN-9537: (3R)-3-hydroxymyristoyl-[acyl-carrier protein] dehydratase;(R)-3-hydroxymyristoyl-[acp] dehydratase;(R)3-hydroxymyristoyl-[acp]-[acyl-carrier protein]hydro-lyase (trans-tetradeca-2-enoyl-[acyl-carrier-protein]-forming) | HMA → (2E)-Tetradecenoyl-[acp] + H2O | system | 2.3.1.86, 2.3.1.85, 4.2.1.59 | KPHS_09270 | -
RXN-9662: myristoyl-[acyl-carrier-protein] reductase;myristoyl-[acp] reductase | NADH + H+ + (2E)-Tetradecenoyl-[acp] → Myristoyl-ACP + NAD+ | system | 1.3.1.9 | KPHS_21940 | -
RXN-9539: myristoyl-[acyl-carrier protein]:malonyl-[acyl-carrier protein] C-acyltransferase (decarboxylating);beta-ketopalmityl-[acp] synthase;3-oxo-palmitoyl-[acp] synthase | Malonyl-acyl-carrierprotein- + Myristoyl-ACP + H+ → 3-oxohexadecanoyl-acp + Acyl carrier protein + CO2 | system | 2.3.1.179, 2.3.1.41 | KPHS_37820 | -
RXN-9514: acetoacetyl-[acp] reductase;acetoacyl-[acp] reductase;acetoacetyl-[acyl-carrier-protein]:NADPH+ oxidoreductase;acetoacetyl-[acyl-carrier protein] reductase;3-oxoacyl-[acyl-carrier-protein] reductase | Acetoacetyl-ACP + NADPH + H+ → Beta-3-hydroxybutyryl-ACPs + NADP+ | system | 2.3.1.86, 2.3.1.85, 1.1.1.100 | KPHS_16560 or KPHS_19700 | -
4.2.1.58-RXN: 3-hydroxyacyl-ACP dehydratase, mitochondrial;(3R)-3-hydroxybutanoyl-[acyl-carrier-protein] dehydrase;(R)-3-hydroxybutanoyl-[acyl-carrier protein] hydro-lyase;(R)-3-hydroxybutanoyl-[acp] dehydratase;(3R)-3-hydroxybutanoyl-[acyl-carrier protein] dehydratase | Beta-3-hydroxybutyryl-ACPs → Crotonyl-ACPs + H2O | system | 2.3.1.86, 2.3.1.85, 4.2.1.59 | KPHS_09270 | -
RXN-9657: crotonyl-[acyl-carrier-protein] reductase (NADH);crotonyl-[acp] reductase | Crotonyl-ACPs + NADH + H+ → Butyryl-ACP + NAD+ | system | 1.3.1.9 | KPHS_21940 | -
RXN-9516: butyryl-[acp]:malonyl-[acyl-carrier protein] C-acyltransferase (decarboxylating);3-oxo-hexanoyl-[acp] synthase;3-oxoacyl-[acyl-carrier-protein] synthase;beta-ketohexanoyl-[acp] synthase | Butyryl-ACP + Malonyl-acyl-carrierprotein- + H+ → 3-Oxohexanoyl-[acp] + Acyl carrier protein + CO2 | system | 2.3.1.179, 2.3.1.41 | KPHS_37820 | -
4.2.1.59-RXN: (R)3-hydroxyoctanoyl-[acp]-[acyl-carrier protein]hydro-lyase (trans-oct-2-enoyl-[acyl-carrier-protein]-forming);(3R)-3-hydroxyoctanoyl-[acyl-carrier protein] dehydratase;(R)-3-hydroxyoctanoyl-[acp]dehydratase;3-hydroxyoctanoyl-[acp] dehydratase;3-hydroxyoctanoyl-[acyl-carrier-protein] dehydratase | 3-Hydroxy-octanoyl-ACPs → (2E)-Octenoyl-[acp] + H2O | system | 2.3.1.86, 2.3.1.85, 4.2.1.59 | KPHS_09270 | -
RXN-9659: octanoyl-[acp] reductase;octanoyl-[acyl-carrier-protein] reductase | (2E)-Octenoyl-[acp] + NADH + H+ → NAD+ + Octanoyl-ACP | system | 1.3.1.9 | KPHS_21940 | -
RXN-9527: beta-ketodecanoyl-[acp] synthase;octanoyl-[acp]:malonyl-[acyl-carrier protein] C-acyltransferase (decarboxylating);3-oxodecanoyl-[acp] synthase | Malonyl-acyl-carrierprotein- + Octanoyl-ACP + H+ → 3-oxodecanoyl-acp + Acyl carrier protein + CO2 | system | 2.3.1.179, 2.3.1.41 | KPHS_37820 | -
RXN-9520: (R)-3-hydroxyhexanoyl-[acp] dehydratase;(3R)-3-hydroxyhexanoyl-[acyl-carrier protein] dehydratase;(R)3-hydroxyhexanoyl-[acp]-[acyl-carrier protein]hydro-lyase (trans-hex-2-enoyl-[acyl-carrier-protein]-forming) | D-3-Hydroxyhexanoyl-[acp] → (2E)-Hexenoyl-[acp] + H2O | system | 2.3.1.86, 2.3.1.85, 4.2.1.59 | KPHS_09270 | -
RXN-9658: hexanoyl-[acyl-carrier-protein] reductase;hexanoyl-[acp] reductase | (2E)-Hexenoyl-[acp] + NADH + H+ → Hexanoyl-ACP + NAD+ | system | 1.3.1.9 | KPHS_21940 | -
RXN-9523: beta-ketooctanoyl-[acp] synthase;hexanoyl-[acp]:malonyl-[acyl-carrier protein] C-acyltransferase (decarboxylating);3-oxo-octanoyl-[acp] synthase | Hexanoyl-ACP + Malonyl-acyl-carrierprotein- + H+ → 3-oxooctanoyl-acp + Acyl carrier protein + CO2 | system | 2.3.1.179, 2.3.1.41 | KPHS_37820 | -
RXN-9533: (3R)-3-hydroxydodecanoyl dehydratase;(R)-3-hydroxydodecanoyl-[acp] dehydratase;(3R)-3-hydroxydodecanoyl-[acyl-carrier protein] dehydratase;(R)3-hydroxydodecanoyl-[acp]-[acyl-carrier protein]hydro-lyase (trans-dodeca-2-enoyl-[acyl-carrier-protein]-forming) | D-3-Hydroxydodecanoyl-[acp] → (2E)-Dodecenoyl-[acp] + H2O | system | 2.3.1.86, 2.3.1.85, 4.2.1.59 | KPHS_09270 | -
RXN-9661: dodecanoyl-[acp] reductase;dodecanoyl-[acyl-carrier-protein] reductase;dodeconyl-[acp] reductase | (2E)-Dodecenoyl-[acp] + NADH + H+ → Dodecanoyl-ACP + NAD+ | system | 1.3.1.9 | KPHS_21940 | -
RXN-9535: 3-oxo-meristoyl-[acp] synthase;a dodecanoyl-[acp]:malonyl-[acyl-carrier protein] C-acyltransferase (decarboxylating);beta-ketomeristoyl-[acp] synthase | Dodecanoyl-ACP + Malonyl-acyl-carrierprotein- + H+ → 3-oxotetradecanoyl-acp + Acyl carrier protein + CO2 | system | 2.3.1.179, 2.3.1.41, 2.3.1.85, 2.3.1.86 | KPHS_37820 | -
4.2.1.61-RXN: (R)-3-hydroxypalmitoyl-ACP dehydratase;3-hydroxypalmitoyl-[acp] dehydratase;(3R)-3-hydroxypalmitoyl-[acyl-carrier protein] dehydratase | O-(S-3R-hydroxyhexadecanoylpantetheine-4'-phosphoryl)-L-serine residue → (2E)-Hexadecenoyl-[acp] + H2O | system | 2.3.1.86, 2.3.1.85, 4.2.1.59 | KPHS_09270 | 4881058
RXN-9663: palmitoyl-[acp] reductase;palmitoyl-[acyl-carrier-protein] reductase | (2E)-Hexadecenoyl-[acp] + NADH + H+ → NAD+ + Palmitoyl-ACP | system | 1.3.1.9 | KPHS_21940 | -

Genes: KPHS_21940, KPHS_09270, KPHS_18620, KPHS_37820, KPHS_16560, KPHS_19700